AGORA2 Streptococcus agalactiae STIR CD 24, a genome-scale metabolic model of Streptococcus agalactiae STIR CD 24: subsystems with one or two reactions

- 2-Hydroxymuconate ⇌ 4-Oxalocrotonate in the cytosol. 4-oxalocrotonate tautomerase (EC 5.3.2.6), encoded by SAG0128_RS119780.
- 2-Carboxy-2,5-dihydro-5-oxofuran-2-acetate + proton → 5-Oxo-4,5-dihydrofuran-2-acetate + Carbon dioxide in the cytosol. 4-carboxymuconolactone decarboxylase (EC 4.1.1.44), encoded by SAG0128_RS119575 or QOR44_RS02390.
Subsystem: Benzoate degradation

- ATP + Dimethylallyl diphosphate + proton ⇌ Isopentenyladenosine-5-triphosphate + Diphosphate in the cytosol. 2-Isopentenyl-diphosphate:ATP delta2-isopentenyltransferase, encoded by WP_000690159.1 or SAG0128_RS119960.
- ADP + Dimethylallyl diphosphate + proton ⇌ Isopnetenyladenosine-5-diphosphate + Diphosphate in the cytosol. 2-Isopentenyl-diphosphate:ADP delta2-isopentenyltransferase, encoded by SAG0128_RS119960 or WP_000690159.1.
Subsystem: Zeatin biosynthesis

- (Hydroxymethylphenyl)succinyl-CoA + Nicotinamide adenine dinucleotide ⇌ Benzoylsuccinyl-CoA + proton + Nicotinamide adenine dinucleotide - reduced in the cytosol. (3S)-3-Hydroxyacyl-CoA:NAD+ oxidoreductase, encoded by SAG0128_RS117745.
- 4-Methylmuconolactone ⇌ 3-Methylmuconolactone in the cytosol. 4-Carboxymethyl-4-methylbut-2-en-1,4-olide methylmutase, encoded by WP_001182531.1.
Subsystem: Toluene degradation

- 3-hydroxypropanoyl-CoA(4-) ⇌ Water + acryloyl-CoA(4-) in the cytosol. 3-Hydroxypropionyl-CoA hydro-lyase, encoded by WP_000667368.1.
Subsystem: Carbon fixation pathways in prokaryotes

- 4-nitrophenyl phosphate(2-) + Water → proton + hydrogenphosphate + 4-Hydroxynitrobenzene, p-Nitrophenol in the cytosol. 4-Nitrophenyl phosphate phosphohydrolase (EC 3.1.3.1, 3.1.3.2, 3.1.3.41), encoded by QOR44_RS06790.
- Benzaldehyde cyanohydrin ⇌ Benzaldehyde + hydrogen cyanide in the cytosol. Mandelonitrile benzaldehyde-lyase, encoded by WP_000934325.1.
Subsystem: Aminobenzoate degradation

- CMP-N-acetyl-beta-neuraminate(2-) + alpha-N-acetylneuraminosyl-(2->3)-beta-D-galactosyl-(1->4)-beta-D-glucosylceramide(1-) ⇌ CMP + GD3 + proton in the cytosol. CMP-N-acetylneuraminate:alpha-N-acetylneuraminyl-2,3-beta-D-galactoside alpha-2,8-N-acetylneuraminyltransferase, encoded by SAG0128_RS114330.
- alpha-N-Acetylneuraminyl-2,3-beta-D-galactosyl-R + CMP-N-acetyl-beta-neuraminate(2-) ⇌ alpha-N-Acetylneuraminyl-2,8-alpha-N-acetylneuraminyl-2,3-beta-D- galactosyl-R + CMP + proton in the cytosol. CMP-N-acetylneuraminate:alpha-N-acetylneuraminyl-2,3-beta-D-galactoside alpha-2,8-N-acetylneuraminyltransferase, encoded by SAG0128_RS114330.
Subsystem: N-glycan degradation

- L-ascorbate-6-phosphate + Water → 3-keto-L-gulonate-6-phosphate + proton in the cytosol. L-ascorbate 6-phosphate lactonase (EC 3.1.1.-), encoded by SAG0128_RS117050.
- D-Galactarate → 5-Dehydro-4-deoxy-D-glucarate + Water in the cytosol. galactarate dehydratase (EC 4.2.1.42), encoded by SAG0128_RS113220 or SAG0128_RS113990 or WP_000134281.1.
Subsystem: Ascorbate and aldarate metabolism

- Holocarboxylase (biotin covalent bound to Lys residue of apoC) + ATP + Bicarbonate → ADP + Carboxybiotin-carboxyl-carrier protein + proton + hydrogenphosphate in the cytosol. biotin-carboxyl-carrier-protein:carbon-dioxide ligase (ADP-forming), encoded by (SAG0128_RS111915 and SAG0128_RS111905 and SAG0128_RS118220 and unknown gene) or WP_001084008.1.
- S-Adenosyl-L-methionine + Dethiobiotin + Sulfur → Biotin + 5-Deoxyadenosine + proton + L-methionine in the cytosol. Biotin synthase (EC 2.8.1.6), encoded by 1154852.3.1140.peg.
Subsystem: Biotin metabolism

- Biuret + Water ⇌ Allophanate + Ammonium in the cytosol. biuret amidohydrolase, encoded by WP_000594935.1 or SAG0128_RS113645 or SAG0128_RS116845 or def.
- Biuret + Water + proton ⇌ Carbon dioxide + Ammonium + Urea in the cytosol. Biuret amidohydrolase, encoded by SAG0128_RS116845 or def or SAG0128_RS113645 or WP_000594935.1.
Subsystem: Atrazine degradation

- (3S)-Citryl-CoA ⇌ Acetyl-CoA + proton + Oxaloacetate in the cytosol. (3S)-citryl-CoA oxaloacetate-lyase (acetyl-CoA-forming), encoded by WP_000134312.1 or SAG0128_RS120095.
- 2-Oxobutanoate + Carbon dioxide ⇌ proton + Methyloxaloacetate in the cytosol. methyloxaloacetate carboxy-lyase (2-oxobutanoate-forming), encoded by WP_000348826.1 or SAG0128_RS113690.
Subsystem: C5-branched dibasic acid metabolism

- 25(S)-trihydroxycoprostanoyl-CoA + Nicotinamide adenine dinucleotide ⇌ 3a,7a-Dihydroxy-5b-24-oxocholestanoyl-CoA + proton + Nicotinamide adenine dinucleotide - reduced in the cytosol. 3alpha,7alpha,24-trihydroxy-5beta-cholestanoyl-CoA oxidoreductase (NAD), encoded by SAG0128_RS117745.
Subsystem: Steroid metabolism

- L-Glutamyl-tRNA(Glu) + proton + Nicotinamide adenine dinucleotide phosphate - reduced → L-Glutamate 1-semialdehyde + Nicotinamide adenine dinucleotide phosphate + tRNA (Glu) in the cytosol. glutamyl-tRNA reductase (EC 1.2.1.70), no gene assigned.
- ATP + L-glutamate + tRNA (Glu) → AMP + L-Glutamyl-tRNA(Glu) + Diphosphate in the cytosol. Glutamyl-tRNA synthetase (EC 6.1.1.17), encoded by SAG0128_RS119070.
Subsystem: tRNA Charging

- Water + sphingomyelin betaine → choline phosphate(1-) + N-acylsphingosine + proton in the cytosol. Sphingomyelin Phosphodiesterase (EC 3.1.4.12), encoded by WP_000033928.1 or SAG0128_RS116500.
Subsystem: Sphingolipid metabolism

- 3a,7a-Dihydroxy-5b-24-oxocholestanoyl-CoA + Coenzyme A → chenodeoxycholoyl coenzyme a + Propanoyl-CoA in the cytosol. Propanoyl Coenzyme A C-Acyltransferase cytosolic, encoded by WP_000136503.1.
- Nicotinamide adenine dinucleotide + 5beta-cholestane-3alpha,7alpha,26-triol ⇌ proton + Nicotinamide adenine dinucleotide - reduced + 3alpha,7alpha-dihydroxy-5beta-cholestan-26-al in the cytosol. Alcohol Dehydrogenase Bile Acid Biosynthesis, encoded by SAG0128_RS111620 or QOR44_RS07990 or SAG0128_RS111615.
Subsystem: Bile acid synthesis

- Water + Isochorismate → 2,3-Dihydro-2,3-dihydroxybenzoate + Pyruvate in the cytosol. isochorismatase (EC 3.3.2.1), encoded by WP_000128173.1 or SAG0128_RS117680 or WP_000158740.1.
Subsystem: Biosynthesis of siderophore group nonribosomal peptides

- CTP + 3-Deoxy-D-manno-2-octulosonate → CMP-3-deoxy-D-manno-octulosonate + Diphosphate in the cytosol. 3-deoxy-manno-octulosonate cytidylyltransferase (EC 2.7.7.38), encoded by SAG0128_RS116795 or WP_000664683.1.
- dTDP-4-dehydro-6-deoxy-L-mannose(2-) + proton + Nicotinamide adenine dinucleotide phosphate - reduced ⇌ dTDP-L-rhamnose + Nicotinamide adenine dinucleotide phosphate in the cytosol. dTDP-4-dehydrorhamnose reductase, reversible (EC 1.1.1.133), encoded by SAG0128_RS113180 or SAG0128_RS113180.
Subsystem: Lipopolysaccharide biosynthesis

- Protein serine ⇌ [Protein]-D-serine in the cytosol. [Protein]-L-serine epimerase, encoded by SAG0128_RS111365 or WP_000378349.1.
- ATP + Protein histidine → ADP + proton + Protein N-pros-phosphohistidine in the cytosol. ATP:protein-L-histidine N(pi)-phosphotransferase, encoded by SAG0128_RS116000 or WP_000047534.1.
Subsystem: Histone phosphorylation

- cis-2-Methyl-5-isopropylhexa-2,5-dienal + Water + Nicotinamide adenine dinucleotide ⇌ cis-2-Methyl-5-isopropylhexa-2,5-dienoic acid + 2 proton + Nicotinamide adenine dinucleotide - reduced in the cytosol. cis-2-Methyl-5-isopropylhexa-2,5-dienal dehydrogenase, encoded by WP_000542450.1 or SAG0128_RS110620.
- Water + Nicotinamide adenine dinucleotide + trans-2-Methyl-5-isopropylhexa-2,5-dienal ⇌ 2 proton + Nicotinamide adenine dinucleotide - reduced + trans-2-Methyl-5-isopropylhexa-2,5-dienoic acid in the cytosol. trans-2-Methyl-5-isopropylhexa-2,5-dienal dehydrogenase, encoded by WP_000542450.1 or SAG0128_RS110620.
Subsystem: Limonene and pinene degradation

- Water + N-Methyl-2-oxoglutaramate ⇌ 2-Oxoglutarate + methylammonium in the cytosol. N-Methyl-2-oxoglutaramate methylamidohydrolase, encoded by WP_000824616.1 or WP_000231328.1 or WP_000392202.1.
Subsystem: Primary amine metabolism

- ITP(3-) + Oxaloacetate → Carbon dioxide + IDP(3-) + Phosphoenolpyruvate in the cytosol. ITP oxaloacetate carboxy lyase adding ITP phosphoenolpyruvate forming, irreversible, encoded by WP_000595814.1 or SAG0128_RS119715.
Subsystem: Citric acid cycle

- proton + Oxaloacetate → Carbon dioxide + Pyruvate in the cytosol. Oxaloacetate Decarboxylase (EC 1.1.1.38, 1.1.1.40, 4.1.1.-, 4.1.1.3), encoded by SAG0128_RS113690 or WP_000348826.1.
- ATP + D-glycerate → 3-Phospho-D-glycerate + ADP + proton in the cytosol. ATP:(R)-Glycerate 3-Phosphotransferase Ec:2.7.1.31, encoded by SAG0128_RS118390 or SAG0128_RS0110470 or WP_000869908.1.
Subsystem: Unassigned

- (Z)-Phenylacetaldehyde oxime ⇌ Benzyl cyanide + Water in the cytosol. (Z)-phenylacetaldehyde-oxime hydro-lyase, encoded by WP_000625941.1 or WP_000369171.1 or SAG0128_RS117800.
Subsystem: Cyanoamino acid metabolism

- Water + Diphosphate → proton + 2 hydrogenphosphate in the cytosol. Inorganic Diphosphatase (EC 3.6.1.1), encoded by QOR44_RS06870 or SAG0128_RS113325.
Subsystem: Oxidative phosphorylation

- ATP + Lipoate ⇌ lipoyl-AMP(1-) + Diphosphate in the cytosol. RE1944 (EC 2.3.1.65), encoded by SAG0128_RS119680 or SAG0128_RS117975.
Subsystem: Lipoate metabolism

- Water + Se-Adenosylselenohomocysteine → Adenosine + Selenohomocysteine in the cytosol. Se-Adenosylselenohomocysteine Hydrolase (EC 3.3.1.1), encoded by WP_000128173.1 or WP_000158740.1 or SAG0128_RS117680.
- ATP + proton + selenate → Adenylylselenate + Diphosphate in the cytosol. Selenate Adenylyltransferase (EC 2.7.7.4), encoded by WP_000802346.1.
Subsystem: Selenoamino acid metabolism

- 2 proton + 2 superoxide → Hydrogen peroxide + O2 in the cytosol. Superoxide Dismutase (EC 1.15.1.1), encoded by SAG0128_RS118415.
- Hydrogen peroxide + Reduced thioredoxin → 2 Water + Oxidized thioredoxin in the cytosol. hydrogen peroxide reductase (thioredoxin) (EC 1.11.1.7), encoded by SAG0128_RS117925.
Subsystem: ROS detoxification

- Water + Hypotaurine + Nicotinamide adenine dinucleotide ⇌ proton + Nicotinamide adenine dinucleotide - reduced + Taurine in the cytosol. Hypotaurine:NAD+ Oxidoreductase, encoded by WP_000043879.1.
- L-arginine + Taurine ⇌ Ornithine + Taurocyamine in the cytosol. L-arginine:taurine amidinotransferase, encoded by SAG0128_RS117005 or SAG0128_RS117370 or fsa or SAG0128_RS115365.
Subsystem: Taurine and hypotaurine metabolism

- ATP + Dephospho-CoA + proton ⇌ Adenine + 2-(5-triphosphoribosyl)-3-dephospho-CoA in the cytosol. triphosphoribosyl-dephospho-CoA synthase, encoded by upp or SAG0128_RS111295 or SAG0128_RS113490 or QOR44_RS02145.
- Water + Peptide-L-methionine + Oxidized thioredoxin ⇌ Peptide-L-methionine (R)-S-oxide + Reduced thioredoxin in the cytosol. Peptide-methionine thioredoxin-disulfide S-oxidoreductase, encoded by SAG0128_RS112325.
Subsystem: Others

- N-[(R)-pantothenoyl]-L-cysteinate + ATP ⇌ N-((R)-4-Phosphopantothenoyl)-L-cysteine + ADP + proton in the cytosol. ATP:Pantothenate 4-Phosphotransferase (EC 2.7.1.33), encoded by SAG0128_RS112415.
Subsystem: CoA catabolism